# Cardiolipin Biosynthesis CL(14:0/20:2(11Z,14Z)/14:0/18:0) (SMP0201665, PW203358)

Organism: Homo sapiens
Category: Metabolic

## Description
Cardiolipin (CL) is an important component of the inner mitochondrial membrane where it constitutes about 20% of the total lipid composition. It is essential for the optimal function of numerous enzymes that are involved in mitochondrial energy metabolism (Wikipedia). Cardiolipin biosynthesis occurs mainly in the mitochondria, but there also exists an alternative synthesis route for CDP-diacylglycerol that takes place in the endoplasmic reticulum. This second route may supplement this pathway. All membrane-localized enzymes are coloured dark green in the image. First, dihydroxyacetone phosphate (or glycerone phosphate) from glycolysis is used by the cytosolic enzyme glycerol-3-phosphate dehydrogenase [NAD(+)] to synthesize sn-glycerol 3-phosphate. Second, the mitochondrial outer membrane enzyme glycerol-3-phosphate acyltransferase esterifies an acyl-group to the sn-1 position of sn-glycerol 3-phosphate to form 1-acyl-sn-glycerol 3-phosphate (lysophosphatidic acid or LPA). Third, the enzyme 1-acyl-sn-glycerol-3-phosphate acyltransferase converts LPA into phosphatidic acid (PA or 1,2-diacyl-sn-glycerol 3-phosphate) by esterifying an acyl-group to the sn-2 position of the glycerol backbone. PA is then transferred to the inner mitochondrial membrane to continue cardiolipin synthesis. Fourth, magnesium-dependent phosphatidate cytidylyltransferase catalyzes the conversion of PA into CDP-diacylglycerol. Fifth, CDP-diacylglycerol--glycerol-3-phosphate 3-phosphatidyltransferase synthesizes phosphatidylglycerophosphate (PGP). Sixth, phosphatidylglycerophosphatase and protein-tyrosine phosphatase dephosphorylates PGP to form phosphatidylglycerol (PG). Last, cardiolipin synthase catalyzes the synthesis of cardiolipin by transferring a phosphatidyl group from a second CDP-diacylglycerol to PG. It requires a divalent metal cation cofactor.

## Reactions among these elements
1. Dihydroxyacetone phosphate + NADH => Glycerol 3-phosphate + NAD; catalyst: Glycerol-3-phosphate dehydrogenase [NAD(+)], cytoplasmic (GPD1)
2. Tetradecanoyl-CoA  + Glycerol 3-phosphate => Coenzyme A + LysoPA(14:0/0:0); catalyst: Glycerol-3-phosphate acyltransferase (GPAM), glycerol-3-phosphate acyltransferase
3. LysoPA(14:0/0:0) + Eicosadienoyl-CoA => Coenzyme A + PA(14:0/20:2(11Z,14Z)); catalyst: 1-Acyl-sn-glycerol-3-phosphate acyltransferase epsilon

## Proteins
Glycerol-3-phosphate dehydrogenase [NAD(+)], cytoplasmic (GPD1, P21695); 1-Acyl-sn-glycerol-3-phosphate acyltransferase epsilon (AGPAT5, Q9NUQ2); Phosphatidate cytidylyltransferase 2 (CDS2, O95674); CDP-diacylglycerol--glycerol-3-phosphate 3-phosphatidyltransferase, mitochondrial (PGS1, Q32NB8); Phosphatidylglycerophosphatase and protein-tyrosine phosphatase 1 (PTPMT1, Q8WUK0); Cardiolipin synthase (CRLS1, Q9UJA2); Glycerol-3-phosphate acyltransferase

## Genes in the diagram
GPAM

## Metabolites
CDP-DG(14:0/18:0); Coenzyme A; Cytidine monophosphate; Cytidine triphosphate; Dihydroxyacetone phosphate; Eicosadienoyl-CoA; Glycerol 3-phosphate; Hydrogen Ion; LysoPA(14:0/0:0); NAD; NADH; PA(14:0/20:2(11Z,14Z)); PG(16:0/16:0); Phosphate; Pyrophosphate; Tetradecanoyl-CoA ; Water

## References
PMID 16678169, PMID 21173190, PMID 22409430, PMID 16460752, PMID 24549054, PMID 7772607, PMID 14702039, PMID 17974005